Pentose phosphate pathway in Chroococcidiopsis thermalis PCC 7203
Subsystem of Path2Models BMID000000142554, a genome-scale metabolic model of Chroococcidiopsis thermalis PCC 7203. It holds 25 reactions and 23 genes.
The model assigns no subsystems; reactions are grouped by the KEGG pathway of their KEGG reaction, so a group may be only a fragment of its pathway. Arrows are two-way because the pipeline did not curate directions.

1. D-fructose-1,6-bisphosphate D-glyceraldehyde-3-phosphate-lyase (glycerone-phosphate-forming) (MNXR2184_i), EC 4.1.2.13
   D-fructofuranose 1,6-bisphosphate(4-) <=> D-glyceraldehyde 3-phosphate + glycerone phosphate  (intracellular)
   Genes: Chro_4878 or Chro_5230

2. 2-dehydro-3-deoxy-D-gluconate-6-phosphate D-glyceraldehyde-3-phosphate-lyase (MNXR1488_i), EC 4.1.2.-, 4.1.2.14
   pyruvate + D-glyceraldehyde 3-phosphate <=> 2-dehydro-3-deoxy-6-phosphonato-D-gluconate(3-)  (intracellular)
   Genes: Chro_0006

3. 2-deoxy-D-ribose-5-phosphate acetaldehyde-lyase (D-glyceraldehyde-3-phosphate-forming) (MNXR1794_i), EC 4.1.2.4
   D-glyceraldehyde 3-phosphate + acetaldehyde <=> 2-deoxy-D-ribofuranose 5-phosphate(2-)  (intracellular)
   Genes: Chro_0156

4. R02750 (MNXR34453_i), EC 2.7.1.15
   H(+) + 2-deoxy-D-ribofuranose 5-phosphate(2-) + ADP <=> ATP + Deoxyribose  (intracellular)
   Genes: Chro_5534

5. Sedoheptulose-7-phosphate:D-glyceraldehyde-3-phosphate glycolaldehyde transferase (MNXR56324_i), EC 2.2.1.1
   sedoheptulose 7-phosphate(2-) + D-glyceraldehyde 3-phosphate <=> D-xylulose 5-phosphate(2-) + D-ribose 5-phosphate  (intracellular)
   Genes: Chro_1741

6. ATP:D-ribose-5-phosphate diphosphotransferase (MNXR55861_i), EC 2.7.6.1
   H(+) + AMP + 5-phosphoribosyl diphosphate <=> ATP + D-ribose 5-phosphate  (intracellular)
   Genes: Chro_0508

7. ATP:D-ribose 5-phosphotransferase (MNXR57089_i), EC 2.7.1.15
   H(+) + ADP + D-ribose 5-phosphate <=> ATP + beta-D-ribose  (intracellular)
   Genes: Chro_5534

8. D-ribose-5-phosphate aldose-ketose-isomerase (MNXR55894_i), EC 5.3.1.20, 5.3.1.6
   D-ribulose 5-phosphate(2-) <=> D-ribose 5-phosphate  (intracellular)
   Genes: Chro_0520

9. D-Ribose 1,5-phosphomutase (MNXR55844_i), EC 5.4.2.2, 5.4.2.7
   alpha-D-ribose 1-phosphate(2-) <=> D-ribose 5-phosphate  (intracellular)
   Genes: Chro_3562

10. D-Ribulose-5-phosphate 3-epimerase (MNXR4653_i), EC 5.1.3.1
   D-xylulose 5-phosphate(2-) <=> D-ribulose 5-phosphate(2-)  (intracellular)
   Genes: Chro_5189

11. 6-phospho-D-gluconate:NADP+ 2-oxidoreductase (decarboxylating) (MNXR2793_i), EC 1.1.1.-, 1.1.1.44
   CO(2) + D-ribulose 5-phosphate(2-) + NADPH <=> 6-phosphonatooxy-D-gluconate + NADP(+)  (intracellular)
   Genes: Chro_0350

12. 6-Phospho-D-glucono-1,5-lactone lactonohydrolase (MNXR4190_i), EC 3.1.1.31
   H2O + 6-O-phosphono-D-glucono-1,5-lactone <=> H(+) + 6-phosphonatooxy-D-gluconate  (intracellular)
   Genes: Chro_4341

13. ATP:D-Gluconate 6-phosphotransferase (MNXR2794_i), EC 2.7.1.12
   H(+) + 6-phosphonatooxy-D-gluconate + ADP <=> ATP + D-gluconate  (intracellular)
   Genes: Chro_1817

14. D-Glucono-1,5-lactone lactonohydrolase (MNXR5689_i), EC 3.1.1.17
   H2O + D-glucono-1,5-lactone <=> H(+) + D-gluconate  (intracellular)
   Genes: Chro_1269 or Chro_2173

15. D-glucose-6-phosphate:NADP+ 1-oxidoreductase (MNXR2456_i), EC 1.1.1.49
   H(+) + 6-O-phosphono-D-glucono-1,5-lactone + NADPH <=> NADP(+) + beta-D-glucose 6-phosphate(2-)  (intracellular)
   Genes: Chro_0755

16. alpha-D-Glucose 6-phosphate ketol-isomerase (MNXR6501_i), EC 5.1.3.15, 5.3.1.9
   alpha-D-glucose 6-phosphate(2-) <=> beta-D-glucose 6-phosphate(2-)  (intracellular)
   Genes: Chro_5000

17. beta-D-Glucose:NADP+ 1-oxoreductase (MNXR6068_i), EC 1.1.1.119, 1.1.1.47
   H(+) + D-glucono-1,5-lactone + NADPH <=> beta-D-glucose + NADP(+)  (intracellular)
   Genes: Chro_2174

18. beta-D-Glucose:NAD+ 1-oxoreductase (MNXR14840_i), EC 1.1.1.118, 1.1.1.47
   H(+) + NADH(2-) + D-glucono-1,5-lactone <=> beta-D-glucose + NAD(+)  (intracellular)
   Genes: Chro_2174

19. beta-D-Glucose:oxygen 1-oxidoreductase (MNXR6933_i), EC 1.1.3.4, 1.1.3.5
   beta-D-glucose + dioxygen <=> hydrogen peroxide + D-glucono-1,5-lactone  (intracellular)
   Genes: Chro_2174

20. D-Fructose 6-phosphate:D-glyceraldehyde-3-phosphate glycolaldehyde transferase (MNXR35646_i), EC 2.2.1.1
   D-xylulose 5-phosphate(2-) + D-erythrose 4-phosphate(2-) <=> D-glyceraldehyde 3-phosphate + beta-D-fructofuranose 6-phosphate(2-)  (intracellular)
   Genes: Chro_1741

21. sedoheptulose-7-phosphate:D-glyceraldehyde-3-phosphate glyceronetransferase (MNXR35645_i), EC 2.2.1.2
   D-erythrose 4-phosphate(2-) + beta-D-fructofuranose 6-phosphate(2-) <=> sedoheptulose 7-phosphate(2-) + D-glyceraldehyde 3-phosphate  (intracellular)
   Genes: Chro_0756

22. ATP:D-fructose-6-phosphate 1-phosphotransferase (MNXR39694_i), EC 2.7.1.11
   H(+) + D-fructofuranose 1,6-bisphosphate(4-) + ADP <=> ATP + beta-D-fructofuranose 6-phosphate(2-)  (intracellular)
   Genes: Chro_2782 or Chro_4407 or Chro_0757 or Chro_5405

23. D-Fructose-1,6-bisphosphate 1-phosphohydrolase (MNXR39683_i), EC 3.1.3.11
   H2O + D-fructofuranose 1,6-bisphosphate(4-) <=> beta-D-fructofuranose 6-phosphate(2-) + phosphate  (intracellular)
   Genes: Chro_0757 or Chro_5405 or Chro_2782 or Chro_4407

24. alpha-D-Glucose 6-phosphate ketol-isomerase (MNXR35757_i), EC 5.3.1.9
   beta-D-fructofuranose 6-phosphate(2-) <=> alpha-D-glucose 6-phosphate(2-)  (intracellular)
   Genes: Chro_5000

25. ADP:D-fructose-6-phosphate 1-phosphotransferase (MNXR39702_i), EC 2.7.1.146
   H(+) + AMP + D-fructofuranose 1,6-bisphosphate(4-) <=> ADP + beta-D-fructofuranose 6-phosphate(2-)  (intracellular)
   Genes: Chro_0757 or Chro_2782 or Chro_4407 or Chro_5405